Pyruvate metabolism in Francisella tularensis subsp. novicida (strain U112)
Subsystem of Path2Models BMID000000141517, a genome-scale metabolic model of Francisella tularensis subsp. novicida (strain U112). It holds 38 reactions and 49 genes.
The model assigns no subsystems; reactions are grouped by the KEGG pathway of their KEGG reaction, so a group may be only a fragment of its pathway. Arrows are two-way because the pipeline did not curate directions.

- CoA + acetyl phosphate(2-) <=> acetyl-CoA(4-) + phosphate in the intracellular. acetyl-CoA:phosphate acetyltransferase (EC 2.3.1.8), encoded by FTN_0126 or MetaCyc_GC4M_126_MONOMER.
- dihydrolipoylprotein + acetyl-CoA(4-) <=> CoA + [Dihydrolipoyllysine-residue acetyltransferase] S-acetyldihydrolipoyllysine in the intracellular. acetyl-CoA:enzyme N6-(dihydrolipoyl)lysine S-acetyltransferase (EC 2.3.1.12), encoded by FTN_1493 or FTN_1492 or FTN_1494.
- H(+) + [Dihydrolipoyllysine-residue acetyltransferase] S-acetyldihydrolipoyllysine + Thiamine diphosphate <=> 2-Hydroxyethyl-ThPP + Enzyme N6-(lipoyl)lysine in the intracellular. R03270 (EC 1.2.4.1), encoded by FTN_1494 or FTN_1492 or FTN_1493.
- H(+) + H(+) + pyruvate + Thiamine diphosphate <=> CO(2) + 2-Hydroxyethyl-ThPP in the intracellular. pyruvate:thiamin diphosphate acetaldehydetransferase (decarboxylating) (EC 1.2.4.1, 2.2.1.6, 4.1.1.1), encoded by FTN_1494 or FTN_1041 or FTN_1042 or FTN_1492 or FTN_1493 or MetaCyc_GC4M_1493_MONOMER.
- CO(2) + ADP + phosphoenolpyruvate <=> ATP + oxaloacetate in the intracellular. ATP:oxaloacetate carboxy-lyase (transphosphorylating;phosphoenolpyruvate-forming) (EC 4.1.1.49), encoded by FTN_0540 or MetaCyc_GC4M_539_MONOMER.
- H(+) + NADH(2-) + oxaloacetate <=> NAD(+) + (S)-malate in the intracellular. (S)-malate:NAD+ oxidoreductase (EC 1.1.1.299, 1.1.1.37, 1.1.1.38), encoded by FTN_0980.
- H2O + fumarate(2-) <=> (S)-malate in the intracellular. (S)-malate hydro-lyase (fumarate-forming) (EC 4.2.1.2), encoded by FTN_0220 or FTN_0337 or MetaCyc_GC4M_220_MONOMER.
- NAD(+) + (S)-malate <=> NADH(2-) + CO(2) + pyruvate in the intracellular. (S)-malate:NAD+ oxidoreductase (decarboxylating) (EC 1.1.1.38, 1.1.1.39, 1.1.1.40, 4.1.1.3), encoded by FTN_0443 or MetaCyc_GC4M_442_MONOMER or MetaCyc_GC4M_979_MONOMER.
- H(+) + CO(2) + reduced ferredoxin + acetyl-CoA(4-) <=> CoA + oxidized ferredoxin + pyruvate in the intracellular. pyruvate:ferredoxin 2-oxidoreductase (CoA-acetylating) (EC 1.2.7.-, 1.2.7.1), encoded by FTN_1492 or FTN_1493 or FTN_1494.
- pyruvate + ATP <=> H(+) + ADP + phosphoenolpyruvate in the intracellular. ATP:pyruvate 2-O-phosphotransferase (EC 2.7.1.40), encoded by FTN_1330 or FTN_0271 or MetaCyc_GC4M_1329_MONOMER.
- pyruvate + ATP + phosphate <=> H(+) + diphosphate(3-) + AMP + phosphoenolpyruvate in the intracellular. ATP:pyruvate,phosphate phosphotransferase (EC 2.7.9.1), encoded by FTN_0064 or MetaCyc_GC4M_64_MONOMER.
- pyruvate + ribonucleoside triphosphate <=> ribonucleoside diphosphate + phosphoenolpyruvate in the intracellular. NTP:pyruvate O2-phosphotransferase (EC 2.7.1.40), encoded by FTN_1330.
- H(+) + oxaloacetate + phosphate <=> CO(2) + H2O + phosphoenolpyruvate in the intracellular. phosphate:oxaloacetate carboxy-lyase (adding phosphate;phosphoenolpyruvate-forming) (EC 4.1.1.31), encoded by FTN_0540.
- H(+) + oxaloacetate + GTP <=> CO(2) + GDP(2-) + phosphoenolpyruvate in the intracellular. GTP:oxaloacetate carboxy-lyase (adding GTP;phosphoenolpyruvate-forming) (EC 4.1.1.32), encoded by FTN_0540.
- H(+) + CO(2) + phosphoenolpyruvate + IDP <=> ITP(3-) + oxaloacetate in the intracellular. ITP:oxaloacetate carboxy-lyase (adding ITP; phosphoenolpyruvate-forming) (EC 4.1.1.32, 4.1.1.49), encoded by FTN_0540.
- pyruvate + (S)-malate <=> (S)-lactate + oxaloacetate in the intracellular. (S)-Lactate:oxaloacetate oxidoreductase (EC 1.1.99.7), encoded by FTN_0217 or FTN_0991.
- 2 H(+) + pyruvate + 2 ferrocytochrome c <=> (S)-lactate + 2 ferricytochrome c in the intracellular. (S)-Lactate:ferricytochrome-c 2-oxidoreductase (EC 1.1.2.3), encoded by FTN_0217 or FTN_0991.
- H(+) + NADH(2-) + pyruvate <=> (S)-lactate + NAD(+) in the intracellular. (S)-Lactate:NAD+ oxidoreductase (EC 1.1.1.27), encoded by FTN_0217 or FTN_0991 or MetaCyc_GC4M_217_MONOMER or MetaCyc_GC4M_990_MONOMER.
- H2O + (S)-lactaldehyde + NAD(+) <=> 2 H(+) + NADH(2-) + (S)-lactate in the intracellular. (S)-lactaldehyde:NAD+ oxidoreductase (EC 1.2.1.-, 1.2.1.21, 1.2.1.22), encoded by MetaCyc_GC4M_127_MONOMER.
- H2O + acetaldehyde + NAD(+) <=> 2 H(+) + NADH(2-) + acetate in the intracellular. Acetaldehyde:NAD+ oxidoreductase (EC 1.17.1.4, 1.2.1.18, 1.2.1.19, 1.2.1.21, 1.2.1.22, 1.2.1.24, 1.2.1.28, 1.2.1.3, 1.2.1.31, 1.2.1.32, 1.2.1.36, 1.2.1.39, 1.2.1.41, 1.2.1.46, 1.2.1.47, 1.2.1.48, 1.2.1.5, 1.2.1.69, 1.2.1.8, 1.5.1.12), encoded by FTN_0963 or MetaCyc_GC4M_962_MONOMER.
- acetyl phosphate(2-) + ADP <=> acetate + ATP in the intracellular. ATP:acetate phosphotransferase (EC 2.7.2.1, 2.7.2.15), encoded by FTN_0125 or MetaCyc_GC4M_125_MONOMER.
- H(+) + acetate + ATP <=> diphosphate(3-) + acetyl AMP in the intracellular. ATP:acetate adenylyltransferase (EC 6.2.1.1), encoded by FTN_0730.
- H(+) + AMP + acetyl-CoA(4-) <=> CoA + acetyl AMP in the intracellular. acetyl adenylate:CoA acetyltransferase (EC 6.2.1.1), encoded by FTN_0730.
- acetyl phosphate(2-) + phosphate <=> diphosphate(3-) + acetate in the intracellular. diphosphate:acetate phosphotransferase (EC 2.7.2.12), encoded by FTN_0125.
- H2O + NADP(+) + acetaldehyde <=> 2 H(+) + acetate + NADPH in the intracellular. Acetaldehyde:NADP+ oxidoreductase (EC 1.2.1.3, 1.2.1.4, 1.2.1.5), encoded by FTN_0963.
- CoA + acetate + ATP <=> acetyl-CoA(4-) + ADP + phosphate in the intracellular. Acetate:CoA ligase (ADP-forming) (EC 6.2.1.13), encoded by FTN_0730.
- H2O + acetyl-CoA(4-) + 3-methyl-2-oxobutanoate <=> H(+) + CoA + (2S)-2-isopropylmalate(2-) in the intracellular. acetyl-CoA:3-methyl-2-oxobutanoate C-acetyltransferase (thioester-hydrolysing, carboxymethyl-forming) (EC 2.3.3.13, 4.1.3.12), encoded by FTN_0062 or MetaCyc_GC4M_62_MONOMER.
- H(+) + malonyl-CoA(5-) + ADP + phosphate <=> acetyl-CoA(4-) + ATP + bicarbonate in the intracellular. Acetyl-CoA:carbon-dioxide ligase (ADP-forming) (EC 6.4.1.2), encoded by FTN_0272 or FTN_0563 or FTN_0564 or FTN_1508.
- CoA + pyruvate <=> acetyl-CoA(4-) + formate in the intracellular. Acetyl-CoA:formate C-acetyltransferase (EC 1.97.1.4, 2.3.1.54), encoded by FTN_1492 or FTN_1493 or FTN_1494.
- H(+) + NADH(2-) + acetyl-CoA(4-) <=> CoA + acetaldehyde + NAD(+) in the intracellular. acetaldehyde:NAD+ oxidoreductase (CoA-acetylating) (EC 1.2.1.10), no gene assigned.
- H(+) + NADH(2-) + Enzyme N6-(lipoyl)lysine <=> dihydrolipoylprotein + NAD(+) in the intracellular. enzyme N6-(dihydrolipoyl)lysine:NAD+ oxidoreductase (EC 1.8.1.4), encoded by FTN_1492 or FTN_1634 or FTN_1635 or FTN_1493 or FTN_1494.
- H(+) + NADH(2-) + pyruvate <=> (R)-lactate + NAD(+) in the intracellular. (R)-Lactate:NAD+ oxidoreductase (EC 1.1.1.28), encoded by MetaCyc_GC4M_1756_MONOMER.
- H(+) + (R)-lactate + glutathione <=> (R)-S-lactoylglutathionate(1-) + H2O in the intracellular. (R)-S-Lactoylglutathione hydrolase (EC 3.1.2.6), encoded by FTN_1370 or MetaCyc_GC4M_1369_MONOMER.
- methylglyoxal + glutathione <=> (R)-S-lactoylglutathionate(1-) in the intracellular. (R)-S-Lactoylglutathione methylglyoxal-lyase (isomerizing) (EC 4.4.1.5), encoded by FTN_1231 or MetaCyc_GC4M_1230_MONOMER.
- H(+) + oxaloacetate + NADPH <=> NADP(+) + (S)-malate in the intracellular. (S)-malate:NADP+ oxidoreductase (EC 1.1.1.299, 1.1.1.82), encoded by FTN_0980 or MetaCyc_GC4M_442_MONOMER or MetaCyc_GC4M_979_MONOMER.
- CO(2) + pyruvate + NADPH <=> NADP(+) + (S)-malate in the intracellular. (S)-Malate:NADP+ oxidoreductase(oxaloacetate-decarboxylating) (EC 1.1.1.38, 1.1.1.39, 1.1.1.40, 4.1.1.3), encoded by MetaCyc_GC4M_442_MONOMER or MetaCyc_GC4M_979_MONOMER.
- H2O + pyruvate + ATP <=> 2 H(+) + AMP + phosphoenolpyruvate + phosphate in the intracellular. ATP:pyruvate,water phosphotransferase (EC 2.7.9.2), encoded by FTN_1330 or MetaCyc_GC4M_64_MONOMER.
- succinate(2-) + Ubiquinone <=> Ubiquinol + fumarate(2-) in the intracellular. Succinate:ubiquinone oxidoreductase (EC 1.3.5.1), encoded by FTN_1636 or FTN_1637 or FTN_1638 or FTN_1639.

Genes: FTN_0963, MetaCyc_GC4M_962_MONOMER, FTN_1494, FTN_1041, FTN_1042, FTN_1492, FTN_1493, MetaCyc_GC4M_1493_MONOMER, FTN_1330, FTN_0271, MetaCyc_GC4M_1329_MONOMER, FTN_1634, FTN_1635, FTN_0540, MetaCyc_GC4M_539_MONOMER, FTN_0220, FTN_0337, MetaCyc_GC4M_220_MONOMER, FTN_0980, FTN_0062, MetaCyc_GC4M_62_MONOMER, FTN_0126, MetaCyc_GC4M_126_MONOMER, FTN_0125, MetaCyc_GC4M_125_MONOMER, FTN_0064, MetaCyc_GC4M_64_MONOMER, FTN_1231, MetaCyc_GC4M_1230_MONOMER, FTN_1370, MetaCyc_GC4M_1369_MONOMER, FTN_0443, MetaCyc_GC4M_442_MONOMER, MetaCyc_GC4M_979_MONOMER, FTN_0217, FTN_0991, FTN_0730, FTN_0272, FTN_0563, FTN_0564, FTN_1508, MetaCyc_GC4M_217_MONOMER, MetaCyc_GC4M_990_MONOMER, FTN_1636, FTN_1637, FTN_1638, FTN_1639, MetaCyc_GC4M_1756_MONOMER, MetaCyc_GC4M_127_MONOMER